Cardiolipin Biosynthesis CL(8:0/12:0/19:0/i-24:0) (SMP0227187)

Organism: Homo sapiens
Category: Metabolite Pathway / Metabolic

Description:
Cardiolipin (CL) is an important component of the inner mitochondrial membrane where it constitutes about 20% of the total lipid composition. It is essential for the optimal function of numerous enzymes that are involved in mitochondrial energy metabolism (Wikipedia). Cardiolipin biosynthesis occurs mainly in the mitochondria, but there also exists an alternative synthesis route for CDP-diacylglycerol that takes place in the endoplasmic reticulum. This second route may supplement this pathway. All membrane-localized enzymes are coloured dark green in the image. First, dihydroxyacetone phosphate (or glycerone phosphate) from glycolysis is used by the cytosolic enzyme glycerol-3-phosphate dehydrogenase [NAD(+)] to synthesize sn-glycerol 3-phosphate. Second, the mitochondrial outer membrane enzyme glycerol-3-phosphate acyltransferase esterifies an acyl-group to the sn-1 position of sn-glycerol 3-phosphate to form 1-acyl-sn-glycerol 3-phosphate (lysophosphatidic acid or LPA). Third, the enzyme 1-acyl-sn-glycerol-3-phosphate acyltransferase converts LPA into phosphatidic acid (PA or 1,2-diacyl-sn-glycerol 3-phosphate) by esterifying an acyl-group to the sn-2 position of the glycerol backbone. PA is then transferred to the inner mitochondrial membrane to continue cardiolipin synthesis. Fourth, magnesium-dependent phosphatidate cytidylyltransferase catalyzes the conversion of PA into CDP-diacylglycerol. Fifth, CDP-diacylglycerol--glycerol-3-phosphate 3-phosphatidyltransferase synthesizes phosphatidylglycerophosphate (PGP). Sixth, phosphatidylglycerophosphatase and protein-tyrosine phosphatase dephosphorylates PGP to form phosphatidylglycerol (PG). Last, cardiolipin synthase catalyzes the synthesis of cardiolipin by transferring a phosphatidyl group from a second CDP-diacylglycerol to PG. It requires a divalent metal cation cofactor.

References:
PMID 16678169, PMID 21173190, PMID 22409430, PMID 18238778, PMID 16460752, PMID 24549054, PMID 7772607, PMID 14702039, PMID 17974005